One subsystem of AGORA2 Escherichia coli O26 H11 str CVM9952, a genome-scale metabolic model of Escherichia coli O26 H11 str CVM9952, version 2.01: 6 reactions and 3 genes.

1. carbamate hydro-lyase, EC 4.2.1.104
   Cyanate + H2O -> Carbamate  (cytosol)
   Genes: BD54_RS22575

2. carbamate hydro-lyase, EC 4.2.1.104
   Carbamate + 2 H+ <-> CO2 + Ammonium  (cytosol)
   Genes: BD54_RS22575

3. Cyanate C-N-lyase
   Cyanate + H+ + Bicarbonate <-> Carbamate + CO2  (cytosol)
   Genes: BD54_RS22575

4. nitric oxide dioxygenase, EC 1.14.12.17
   NADH + 2 Nitric oxide + 2 O2 -> H+ + NAD+ + 2 Nitrate  (cytosol)
   Genes: 1163738.3.4042_88.peg

5. nitric oxide dioxygenase, EC 1.14.12.17
   NADPH + 2 Nitric oxide + 2 O2 -> H+ + NADP+ + 2 Nitrate  (cytosol)
   Genes: 1163738.3.4042_88.peg

6. Ureidoglycolate hydrolase, EC 3.5.3.19
   H2O + 2 H+ + (-)-Ureidoglycolate -> CO2 + glyoxylate + 2 Ammonium  (cytosol)
   Genes: BD54_RS07715

Genes: BD54_RS22575, 1163738.3.4042_88.peg, BD54_RS07715

Subsystem: Nitrogen metabolism